filtered-Reactions.tbl (DriesClose/Validation-PaRMMoSaHN): NAD salvage pathway V (PNC V cycle)
Organism: an organism or community that the file does not name
5 reactions and 3 genes.

1. deamido-NAD+:ammonia ligase (AMP-forming) (rxn00138_c0), EC 6.3.5.1
   NH3 + ATP + Deamido-NAD => 2 H+ + NAD + AMP + PPi  (cytosol)
   Genes: NOEMGP_07355

2. Deamido-NAD+:L-glutamine amido-ligase (AMP-forming) (rxn00190_c0), EC 6.3.5.1
   H2O + ATP + L-Glutamine + Deamido-NAD => 2 H+ + NAD + L-Glutamate + AMP + PPi  (cytosol)
   Genes: NOEMGP_07355

3. Nicotinamide amidohydrolase (rxn00938_c0), EC 3.5.1.19
   H2O + Nicotinamide => NH3 + Niacin  (cytosol)
   Genes: NOEMGP_02930

4. Nicotinate D-ribonucleotide:diphosphate phosphoribosyltransferase (rxn01265_c0), EC 6.3.4.21, 2.4.2.11
   PRPP + Niacin => PPi + Nicotinate ribonucleotide  (cytosol)
   Genes: NOEMGP_04425

5. nicotinic acid mononucleotide pyrophosphorylase (rxn08981_c0), EC 6.3.4.21, 2.4.2.11
   H2O + ATP + PRPP + Niacin => H+ + ADP + Phosphate + PPi + Nicotinate ribonucleotide  (cytosol)
   Genes: NOEMGP_04425

Genes: NOEMGP_07355, NOEMGP_02930, NOEMGP_04425